NAD Metabolism in Lascolabacillus massiliensis SIT8
Subsystem of EMBL GEMs Lascolabacillus massiliensis SIT8, a genome-scale metabolic model of Lascolabacillus massiliensis SIT8. It holds 6 reactions and 5 genes.
The model file names no subsystems; reactions are grouped by the subsystem or pathway that their identifiers have in BiGG, VMH, KEGG or MetaCyc, so a group may be only a fragment of its pathway.

reaction | equation | compartment | EC | gene rule | PMID
Nicotinate-mononucleotide adenylyltransferase | ATP + Deamino-NAD+ + L-Glutamine + H2O => AMP + L-Glutamate + H+ + Nicotinamide adenine dinucleotide + Diphosphate | cytosol | 6.3.5.1 | WP_053827259.1 | -
Nicotinamide ribonucleotide phosphohydrolase | H2O + NMN => Phosphate + N Ribosylnicotinamide C11H15N2O5 | cytosol | 3.1.3.5 | WP_053825968.1 or WP_053826719.1 or WP_053827147.1 | -
Purine nucleoside phosphorylase | Phosphate + N Ribosylnicotinamide C11H15N2O5 <=> H+ + Nicotinamide + Alpha-D-Ribose 1-phosphate | cytosol | 2.4.2.1 | WP_053826868.1 | -
Nucleotide phosphatase | H+ + Nicotinate + Alpha-D-Ribose 1-phosphate => Phosphate + Nicotinate D-ribonucleoside | cytosol | 2.4.2.1 | WP_053826868.1 | -
Nicotinate D-ribonucleotide synthase (ATP) | ATP + Nicotinate D-ribonucleoside => ADP + H+ + Nicotinate D-ribonucleotide | cytosol | 2.7.1.173 | WP_053825968.1 or WP_053826719.1 | -
5'-nucleotidase | H2O + Nicotinate D-ribonucleotide => Phosphate + Nicotinate D-ribonucleoside | cytosol | 3.1.3.5 | WP_053825968.1 or WP_053827147.1 | -